One subsystem of AGORA2 Escherichia coli EC1866, a genome-scale metabolic model of Escherichia coli EC1866, version 2.01: 6 reactions and 10 genes.

- D-Glucose 1-phosphate + GTP + H+ -> GDP-glucose + Diphosphate in the cytosol. GTP:alpha-D-glucose-1-phosphate guanylyltransferase, encoded by WP_000011613.1 or ECEC1866_RS21425.
- CDP-3,6-dideoxy-D-glucose <-> CDP-3,6-dideoxy-D-mannose in the cytosol. CDP-3,6-dideoxy-D-glucose 2-epimerase, encoded by ECEC1866_RS04205.
- ADP + D-Glucose 1-phosphate + H+ <-> ADP alpha-D-glucoside(2-) + phosphate in the cytosol. ADP:glucose-1-phosphate adenylyltransferase, encoded by WP_001090366.1.
- dTTP + D-Glucose 1-phosphate + H+ -> dTDP-glucose(2-) + Diphosphate in the cytosol. Glucose-1-Phosphate Thymidylyltransferase (EC 2.7.7.24), encoded by WP_000676061.1 or ECEC1866_RS04190.
- dTDP-glucose(2-) -> dTDP-4-dehydro-6-deoxy-alpha-D-glucose(2-) + H2O in the cytosol. DTDPglucose 4, 6-Dehydratase (EC 4.2.1.46), encoded by ECEC1866_RS04195 or WP_001226597.1.
- ATP + alpha-D-Ribose 5-phosphate <-> ADP + H+ + D-Ribose 1,5-bisphosphate in the cytosol. ATP:D-ribose-5-phosphate 1-phosphotransferase, encoded by ECEC1866_RS18510 or WP_000068079.1.

Genes: WP_000011613.1, ECEC1866_RS21425, ECEC1866_RS04205, WP_001090366.1, WP_000676061.1, ECEC1866_RS04190, ECEC1866_RS18510, WP_000068079.1, ECEC1866_RS04195, WP_001226597.1

Subsystem: Nucleotide sugar metabolism